# Cardiolipin Biosynthesis CL(10:0/15:0/18:1(9Z)/27:1(11Z)) (PW004853)

Organism: Saccharomyces cerevisiae S288C
Source: YMDB

## Reactions of these enzymes among the pathway's metabolites
1. PA(10:0/15:0) + Hydrogen Ion + Cytidine triphosphate => Pyrophosphate + CDP-DG(10:0/15:0); enzyme: Phosphatidate cytidylyltransferase (CDS1), Phosphatidate cytidylyltransferase, mitochondrial (TAM41)
2. CDP-DG(10:0/15:0) + Glycerol 3-phosphate => PGP(16:0/16:0) + Hydrogen Ion + Cytidine monophosphate; enzyme: CDP-diacylglycerol--glycerol-3-phosphate 3-phosphatidyltransferase (PGS1)
3. PGP(16:0/16:0) + water => phosphate + PG(16:0/16:0); enzyme: Phosphatidylglycerophosphatase GEP4, mitochondrial (GEP4)
4. PG(16:0/16:0) + CDP-DG(18:1(9Z)/27:1(11Z)) => Cytidine monophosphate + Hydrogen Ion + CL(10:0/15:0/18:1(9Z)/27:1(11Z)); enzyme: Cardiolipin synthase (CRD1)
5. CL(10:0/15:0/18:1(9Z)/27:1(11Z)) => 1-MLCL(0:0/10:0/15:0/18:1(9Z)); enzyme: Cld1p (N1P9W4)
6. 2-MLCL(10:0/15:0/18:1(9Z)/0:0) => CL(10:0/15:0/18:1(9Z)/27:1(11Z)); enzyme: Taz1p (N1NWI7)

## Proteins
Probable 1-acyl-sn-glycerol-3-phosphate acyltransferase (SLC1, YDL052C, P33333); Glycerol-3-phosphate O-acyltransferase 1 (GPT1, YBL011W, P32784); Glycerol-3-phosphate O-acyltransferase 2 (GPT2, YKR067W, P36148); Lysophospholipid acyltransferase (ALE1, YOR175C, Q08548); CDP-diacylglycerol--glycerol-3-phosphate 3-phosphatidyltransferase (PGS1, YCL004W, P25578); Phosphatidate cytidylyltransferase (CDS1, YBR029C, P38221); Cardiolipin synthase (CRD1, YDL142C, Q07560); Lipase 5 (TGL5, YOR081C, Q12043); Lipase 4 (TGL4, YKR089C, P36165); Phosphatidylglycerophosphatase GEP4, mitochondrial (GEP4, YHR100C, P38812); Taz1p (N1NWI7); Cld1p (N1P9W4); Mitochondrial distribution and morphology protein 35 (MDM35, YKL053C-A, O60200); Mitochondrial distribution and morphology protein 10 (MDM10, YAL010C, P18409); Maintenance of mitochondrial morphology protein 1 (MMM1, YLL006W, P41800); Mitochondrial distribution and morphology protein 34 (MDM34, YGL219C, P53083); Phosphatidate cytidylyltransferase, mitochondrial (TAM41, YGR046W, P53230); Protein UPS1, mitochondrial (UPS1, YLR193C, Q05776); Lysophosphatidic acid:oleoyl-CoA acyltransferase 1 (LOA1, YPR139C, Q06508); Mitochondrial distribution and morphology protein 12 (MDM12, YOL009C, Q92328)

## Metabolites
Coenzyme A; Glycerol 3-phosphate; Pyrophosphate; LPA(16:0/0:0); Cytidine triphosphate; Palmityl-CoA; Dihydroxyacetone phosphate; Cytidine monophosphate; NADPH; NADP; hexadec-2-enoyl-CoA; palmitoyl-CoA; hydron; water; phosphate; PA(16:0/16:1(9Z)); CL(10:0/15:0/18:1(9Z)/27:1(11Z)); 1-MLCL(0:0/10:0/15:0/18:1(9Z)); 2-MLCL(10:0/15:0/18:1(9Z)/0:0); CDP-DG(10:0/15:0); CDP-DG(18:1(9Z)/27:1(11Z)); PA(10:0/15:0); PGP(16:0/16:0); PG(16:0/16:0); Glycerone phosphate